One subsystem of agita_genomic (mishakula-group/Dechloromonas_agitata_GSM), a genome-scale metabolic model of an organism or community that the file does not name: 6 reactions and 6 genes.

- MTTL-c0 + O-Acetyl-L-homoserine-c0 => H+-c0 + L-Methionine-c0 + Acetate-c0 in the cytosol. O-acetyl-L-homoserine:methanethiol 3-amino-3-carboxypropyltransferase (EC 2.5.1.49), encoded by NZ_KI912532_1_3148521_3149789 or NZ_KI912532_1_90065_88902.
- O-Acetyl-L-homoserine-c0 + H2S-c0 => Acetate-c0 + Homocysteine-c0 in the cytosol. O-acetyl-L-homoserine:hydrogen sulfide S-(3-amino-3-carboxypropyl)transferase (EC 2.5.1.49), encoded by NZ_KI912532_1_3148521_3149789 or NZ_KI912532_1_90065_88902.
- methylthioribose-1-phosphate-c0 <=> methylthioribulose-1-phosphate-c0 in the cytosol. 5-Methylthio-5-deoxy-D-ribose-1-phosphate ketol-isomerase (EC 5.3.1.23), encoded by NZ_KI912532_1_1819393_1818320.
- H2S2O3-c0 + O-Acetyl-L-serine-c0 + trdrd-c0 => H+-c0 + Acetate-c0 + L-Cysteine-c0 + Sulfite-c0 + trdox-c0 in the cytosol. O3-acetyl-L-serine:thiosulfate 2-amino-2-carboxyethyltransferase (reducing, L-cysteine-forming) (EC 2.5.1.47), encoded by NZ_KI912532_1_3148521_3149789 or NZ_KI912532_1_3300241_3299729 or NZ_KI912532_1_90065_88902 or NZ_KI912532_1_979589_978666.
- 5-Deoxyribose-1-phosphate <=> 5-deoxy-D-ribulose-1-phosphate-c0 in the cytosol. S-methyl-5-thioribose-1-phosphate isomerase (EC 5.3.1.23), encoded by NZ_KI912532_1_1819393_1818320.
- 5-deoxy-D-ribulose-1-phosphate-c0 <=> Acetaldehyde-c0 + Glycerone-phosphate-c0 in the cytosol. 5-deoxyribulose-1-phosphate aldolase (EC 4.1.2.62), encoded by NZ_KI912532_1_1818303_1817686.

Genes: NZ_KI912532_1_3148521_3149789, NZ_KI912532_1_90065_88902, NZ_KI912532_1_1819393_1818320, NZ_KI912532_1_3300241_3299729, NZ_KI912532_1_979589_978666, NZ_KI912532_1_1818303_1817686

Subsystem: S-methyl-5-thio-alpha-D-ribose 1-phosphate degradation III